A KEGG organism pathway
Organism: Chlamydia trachomatis L2b/Canada1 (Prokaryotes > Bacteria > Chlamydiota > Chlamydia)
Projected from a reference pathway through KEGG orthologs, so not all of it need apply to this organism.

## Genes
L2BCAN1_00211: tRNA-Met [K14230]
L2BCAN1_00212: tRNA-Met [K14230]
L2BCAN1_00337: tRNA-Met [K14230]
L2BCAN1_00412: molecular chaperone DnaK [K04043]
L2BCAN1_00113: chaperonin GroEL [K04077; EC 5.6.1.7]

Name of this pathway: Integrated stress response (ISR) signaling pathway - Chlamydia trachomatis L2b/Canada1
KEGG pathway ctlc04156
Class: Cellular Processes > Cell growth and death
